One subsystem of AGORA2 Actinobacillus pleuropneumoniae L20, a genome-scale metabolic model of Actinobacillus pleuropneumoniae L20, version 2.01: 14 reactions and 11 genes.

reaction | equation | compartment | EC | gene rule | PMID
ATP phosphoribosyltransferase | ATP + 5-Phospho-alpha-D-ribose 1-diphosphate -> Diphosphate + 1-(5-Phosphoribosyl)-ATP | cytosol | 2.4.2.17 | 416269.6.2102_1.peg | -
phosphoribosyl-ATP pyrophosphatase | H2O + 1-(5-Phosphoribosyl)-ATP -> H+ + Diphosphate + 1-(5-Phosphoribosyl)-AMP | cytosol | 3.6.1.31 | 416269.6.2111_5_4.peg | -
phosphoribosyl-AMP cyclohydrolase | H2O + 1-(5-Phosphoribosyl)-AMP -> 1-(5-Phosphoribosyl)-5-[(5-phosphoribosylamino)methylideneamino]imidazole-4-carboxamide | cytosol | 3.5.4.19 | 416269.6.2111_5_4.peg | -
1-(5-phosphoribosyl)-5-[(5-phosphoribosylamino)methylideneamino)imidazole-4-carboxamide isomerase | 1-(5-Phosphoribosyl)-5-[(5-phosphoribosylamino)methylideneamino]imidazole-4-carboxamide <-> 5-[(5-phospho-1-deoxyribulos-1-ylamino)methylideneamino]-1-(5-phosphoribosyl)imidazole-4-carboxamide | cytosol | 5.3.1.16 | 416269.6.2109_6.peg | -
Imidazole-glycerol-3-phosphate synthase | L-glutamine + 5-[(5-phospho-1-deoxyribulos-1-ylamino)methylideneamino]-1-(5-phosphoribosyl)imidazole-4-carboxamide -> 5-Amino-1-(5-Phospho-D-ribosyl)imidazole-4-carboxamide + D-erythro-1-(Imidazol-4-yl)glycerol 3-phosphate + L-glutamate + H+ | cytosol | 2.4.2.- | 416269.6.2108_7.peg | -
imidazoleglycerol-phosphate dehydratase | D-erythro-1-(Imidazol-4-yl)glycerol 3-phosphate -> H2O + 3-(Imidazol-4-yl)-2-oxopropyl phosphate | cytosol | 4.2.1.19 | 416269.6.2106_11_8.peg | -
Histidinol-phosphate aminotransferase (EC 2.6.1.9) | 2-Oxoglutarate + L-Histidinol phosphate <-> L-glutamate + 3-(Imidazol-4-yl)-2-oxopropyl phosphate | cytosol | 2.6.1.9 | 416269.6.2104_9.peg | -
formimidoylglutamase | N-Formimidoyl-L-glutamate + H2O + H+ -> Formamide + L-glutamate | cytosol | 3.5.3.8 | g.1403.peg.659 | -
histidinol-phosphatase | H2O + L-Histidinol phosphate -> L-Histidinol + phosphate | cytosol | 3.1.3.15 | 416269.6.2106_11_8.peg | -
histidinol dehydrogenase | H2O + L-Histidinol + 2 NAD+ -> 3 H+ + L-histidine + 2 NADH | cytosol | 1.1.1.23 | 416269.6.2103_15.peg | -
Histidine Decarboxylase | H+ + L-histidine -> CO2 + Histamine | cytosol | 4.1.1.22, 4.1.1.28 | g.1403.peg.1912 | -
L-histidinol:NAD+ oxidoreductase | L-Histidinol + NAD+ <-> H+ + L-Histidinal + NADH | cytosol | - | ((g.1403.peg.1681)) or ((g.1403.peg.1681)) | -
L-histidinal:NAD+ oxidoreductase | H2O + L-Histidinal + NAD+ -> 2 H+ + L-histidine + NADH | cytosol | - | ((g.1403.peg.1681)) or ((g.1403.peg.1681)) | -
Imidazole Acetaldeyde Dehydrogenase | H2O + imidazole-4-acetaldehyde + NAD+ -> 2 H+ + imidazol-4-ylacetate + NADH | cytosol | 1.2.1.3 | g.1403.peg.1497 | -

Subsystem: Histidine metabolism